A KEGG organism pathway
Organism: Leisingera sp. M523 (Prokaryotes > Bacteria > Alphaproteobacteria > Leisingera)
Derived from the reference map by orthology, which does not show that the pathway is active here.

Interactions and regulation (reference wiring, genes placed by orthology):
- Orthophosphate is linked to K3557_08620 [phoR] (relation type not given).
- K3557_08620 [phoR] activates phoB by phosphorylation.
- Potassium cation is linked to K3557_06600 [envZ] (relation type not given).
- K3557_06600 [envZ] activates K3557_18385 [ompR] by phosphorylation.
- K3557_14250 [tctE] activates K3557_14245 [tctD] by phosphorylation.
- K3557_14245 [tctD] induces expression of K3557_03735 [tctA]/K3557_13965 [tctA]/K3557_14230 [tctA], K3557_13970 [tctB]/K3557_14235 [tctB] and K3557_03725 [tctC]/K3557_13975 [tctC]/K3557_14240 [tctC].
- K3557_00915 [glnD] activates K3557_07595 [glnB].
- K3557_07595 [glnB] activates K3557_09115 [glnL].
- K3557_09115 [glnL] activates K3557_09110 [glnG] by phosphorylation.
- K3557_09110 [glnG] induces expression of glnA group (glnA, K3557_02985 [glnA], K3557_05915 [glnA], K3557_05925 [glnA], K3557_13885 [glnA], K3557_13990 [glnA]).
- Nitrogen is linked to K3557_09115 [glnL] and K3557_09105 [ntrY] (relation type not given).
- K3557_09105 [ntrY] activates K3557_09100 [ntrX] by phosphorylation.
- Succinate/(S)-Malate/L-Aspartate is linked to K3557_07075 [dctB]/K3557_10965 [dctB] (relation type not given).
- K3557_07075 [dctB]/K3557_10965 [dctB] activates K3557_10960 [dctD] by phosphorylation.
- K3557_16945 [chvG] activates K3557_16950 [chvI] by phosphorylation.
- K3557_08855 [cckA] activates K3557_08345 [chpT] by phosphorylation.
- K3557_08345 [chpT] activates K3557_09340 [ctrA] by phosphorylation.
- K3557_12545 [pleD] is linked to 3',5'-Cyclic diGMP (relation type not given).
- K3557_18650 [regB] activates K3557_18640 [regA] by phosphorylation.
- K3557_18640 [regA] induces expression of K3557_13335 [CYC]/K3557_15070 [CYC]/K3557_19930 [CYC], petA, petB, K3557_19310 [CYC1], ccoN, ccoO, K3557_13380 [ccoQ]/K3557_15005 [ccoQ] and ccoP.

Genes:
- K3557_08620: two-component sensor histidine kinase [K07636; EC 2.7.13.3]
- phoB (K3557_08590): (GenBank) phosphate regulon transcriptional regulator PhoB [K07657]
- K3557_08615: substrate-binding domain-containing protein [K02040]
- K3557_19075: substrate-binding domain-containing protein [K02040]
- K3557_06600: two-component sensor histidine kinase [K07638; EC 2.7.13.3]
- K3557_18385: response regulator [K07659]
- K3557_04810: Do family serine endopeptidase [K04771; EC 3.4.21.107]
- K3557_00390: copper-binding protein [K07810]
- K3557_00395: CusA/CzcA family heavy metal efflux RND transporter [K07787]
- K3557_18190: flagellin [K02406]
- K3557_18840: flagellin [K02406]
- motA (K3557_18285): (GenBank) flagellar motor stator protein MotA [K02556]
- K3557_14250: sensor histidine kinase [K07649; EC 2.7.13.3]
- K3557_14245: response regulator transcription factor [K07774]
- K3557_03735: tripartite tricarboxylate transporter permease [K07793]
- K3557_13965: tripartite tricarboxylate transporter permease [K07793]
- K3557_14230: tripartite tricarboxylate transporter permease [K07793]
- K3557_13970: tripartite tricarboxylate transporter TctB family protein [K07794]
- K3557_14235: tripartite tricarboxylate transporter TctB family protein [K07794]
- K3557_03725: tripartite tricarboxylate transporter substrate binding protein [K07795]
- K3557_13975: tripartite tricarboxylate transporter substrate binding protein [K07795]
- K3557_14240: tripartite tricarboxylate transporter substrate binding protein [K07795]
- K3557_08940: COX15/CtaA family protein [K02259; EC 1.17.99.9]
- dnaA (K3557_17885): (GenBank) chromosomal replication initiator protein DnaA [K02313]
- K3557_07050: phosphatidylglycerol lysyltransferase domain-containing protein [K14205; EC 2.3.2.3]
- K3557_16945: sensor histidine kinase [K14980; EC 2.7.13.3]
- K3557_16950: response regulator transcription factor [K14981]
- K3557_06530: response regulator transcription factor [K07684]
- K3557_10710: response regulator transcription factor [K07684]
- K3557_07615: autoinducer binding domain-containing protein [K07782]
- K3557_10605: autoinducer binding domain-containing protein [K07782]
- K3557_07420: fatty acid desaturase [K10255; EC 1.14.19.23, 1.14.19.45]
- K3557_08040: fatty acid desaturase [K10255; EC 1.14.19.23, 1.14.19.45]
- K3557_03290: hypothetical protein [K02651]
- K3557_03295: hypothetical protein [K02651]
- K3557_03300: hypothetical protein [K02651]
- cpaB (K3557_03285): (GenBank) Flp pilus assembly protein CpaB [K02279]
- K3557_03280: type II and III secretion system protein family protein [K02280]
- K3557_03270: AAA family ATPase [K02282]
- K3557_03265: CpaF family protein [K02283; EC 7.4.2.8]
- K3557_03260: type II secretion system F family protein [K12510]
- K3557_03255: type II secretion system F family protein [K12511]
- K3557_00915: [protein-PII] uridylyltransferase [K00990; EC 2.7.7.59]
- K3557_07595: P-II family nitrogen regulator [K04751]
- K3557_09115: PAS domain-containing protein [K07708; EC 2.7.13.3]
- K3557_09110: sigma-54 dependent transcriptional regulator [K07712]
- K3557_02985: glutamine synthetase family protein [K01915; EC 6.3.1.2]
- K3557_05915: glutamine synthetase family protein [K01915; EC 6.3.1.2]
- K3557_05925: glutamine synthetase family protein [K01915; EC 6.3.1.2]
- glnA (K3557_07590): (GenBank) type I glutamate--ammonia ligase [K01915; EC 6.3.1.2]
- K3557_13885: glutamine synthetase family protein [K01915; EC 6.3.1.2]
- K3557_13990: glutamine synthetase family protein [K01915; EC 6.3.1.2]
- K3557_09105: PAS domain-containing sensor histidine kinase [K13598; EC 2.7.13.3]
- K3557_09100: sigma-54 dependent transcriptional regulator [K13599]
- K3557_10005: acetyl-CoA C-acetyltransferase [K00626; EC 2.3.1.9]
- K3557_14425: acetyl-CoA C-acetyltransferase [K00626; EC 2.3.1.9]
- K3557_17915: acetyl-CoA C-acyltransferase family protein [K00626; EC 2.3.1.9]
- K3557_19750: acetyl-CoA C-acyltransferase [K00626; EC 2.3.1.9]
- K3557_07075: sensor histidine kinase [K10125; EC 2.7.13.3]
- K3557_10965: sensor histidine kinase [K10125; EC 2.7.13.3]
- K3557_10960: sigma-54 dependent transcriptional regulator [K10126]
- K3557_01550: PAS domain-containing protein [K03406]
- K3557_02490: HAMP domain-containing methyl-accepting chemotaxis protein [K03406]
- K3557_02590: methyl-accepting chemotaxis protein [K03406]
- K3557_04060: HAMP domain-containing protein [K03406]
- K3557_07275: methyl-accepting chemotaxis protein [K03406]
- K3557_07380: nitrate- and nitrite sensing domain-containing protein [K03406]
- K3557_13120: cache domain-containing protein [K03406]
- K3557_16600: CHASE3 domain-containing protein [K03406]
- K3557_12545: diguanylate cyclase [K02488; EC 2.7.7.65]
- K3557_08855: response regulator [K13587; EC 2.7.13.3]
- K3557_08345: histidine phosphotransferase [K13588]
- K3557_09340: response regulator transcription factor [K13584]
- K3557_00445: C4-dicarboxylate TRAP transporter substrate-binding protein [K11688]
- dctP (K3557_01745): (GenBank) TRAP transporter substrate-binding protein DctP [K11688]
- K3557_01765: TRAP transporter substrate-binding protein [K11688]
- dctP (K3557_02630): (GenBank) TRAP transporter substrate-binding protein DctP [K11688]
- K3557_05175: TRAP transporter substrate-binding protein [K11688]
- K3557_09485: C4-dicarboxylate TRAP transporter substrate-binding protein [K11688]
- K3557_10700: TRAP transporter substrate-binding protein [K11688]
- K3557_10955: DctP family TRAP transporter solute-binding subunit [K11688]
- K3557_12860: TRAP transporter substrate-binding protein [K11688]
- K3557_13880: TRAP transporter substrate-binding protein [K11688]
- K3557_19400: TRAP transporter substrate-binding protein [K11688]
- K3557_19605: TRAP transporter substrate-binding protein [K11688]
- K3557_00450: TRAP transporter small permease [K11689]
- K3557_01750: TRAP transporter small permease [K11689]
- K3557_01770: TRAP transporter small permease [K11689]
- K3557_02635: TRAP transporter small permease [K11689]
- K3557_05170: TRAP transporter small permease [K11689]
- K3557_09480: TRAP transporter small permease [K11689]
- K3557_10950: TRAP transporter small permease [K11689]
- K3557_12865: TRAP transporter small permease [K11689]
- K3557_13870: TRAP transporter small permease subunit [K11689]
- K3557_19405: TRAP transporter small permease [K11689]
- K3557_19455: TRAP transporter small permease [K11689]
- K3557_19600: TRAP transporter small permease subunit [K11689]
- K3557_00455: TRAP transporter large permease [K11690]
- K3557_01755: TRAP transporter large permease [K11690]
- K3557_01775: TRAP transporter large permease subunit [K11690]
- K3557_02640: TRAP transporter large permease [K11690]
- K3557_05165: TRAP transporter large permease subunit [K11690]
- K3557_09475: TRAP transporter large permease [K11690]
- K3557_10945: TRAP transporter large permease [K11690]
- K3557_12870: TRAP transporter large permease subunit [K11690]
- K3557_13875: TRAP transporter large permease subunit [K11690]
- K3557_19410: TRAP transporter large permease [K11690]
- K3557_19450: TRAP transporter large permease [K11690]
- K3557_19595: TRAP transporter large permease subunit [K11690]
- K3557_04820: Crp/Fnr family transcriptional regulator [K10914]
- K3557_16175: Crp/Fnr family transcriptional regulator [K10914]
- K3557_18650: ActS/PrrB/RegB family redox-sensitive histidine kinase [K15011; EC 2.7.13.3]
- K3557_18640: ActR/PrrA/RegA family redox response regulator transcription factor [K15012]
- petA (K3557_19300): (GenBank) ubiquinol-cytochrome c reductase iron-sulfur subunit [K00411; EC 7.1.1.8]
- petB (K3557_19305): (GenBank) cytochrome b [K00412]
- K3557_19310: cytochrome c1 [K00413]
- K3557_13335: cytochrome c family protein [K08738]
- K3557_15070: c-type cytochrome [K08738]
- K3557_19930: cytochrome C [K08738]
- ccoN (K3557_13390): (GenBank) cytochrome-c oxidase, cbb3-type subunit I [K00404; EC 7.1.1.9]
- ccoN (K3557_15015): (GenBank) cytochrome-c oxidase, cbb3-type subunit I [K00404; EC 7.1.1.9]
- ccoO (K3557_13385): (GenBank) cytochrome-c oxidase, cbb3-type subunit II [K00405]
- ccoO (K3557_15010): (GenBank) cytochrome-c oxidase, cbb3-type subunit II [K00405]
- K3557_13380: cbb3-type cytochrome c oxidase subunit 3 [K00407]
- K3557_15005: cbb3-type cytochrome c oxidase subunit 3 [K00407]
- ccoP (K3557_13375): (GenBank) cytochrome-c oxidase, cbb3-type subunit III [K00406]
- ccoP (K3557_15000): (GenBank) cytochrome-c oxidase, cbb3-type subunit III [K00406]
- K3557_04615: TolC family outer membrane protein [K12340]
- K3557_12345: polysaccharide biosynthesis/export family protein [K01991]
- K3557_04565: low molecular weight phosphotyrosine protein phosphatase [K25307; EC 3.1.3.48]
- K3557_00410: acetyl-CoA C-acyltransferase [K00632; EC 2.3.1.16]

This pathway is Two-component system - Leisingera sp. M523.
KEGG pathway leim02020
Class: Environmental Information Processing > Signal transduction
